PlantCoreMetabolism v2.0.0 (cropsinsilico/tissue-specific-FBA-models): glycogendegradationI
Organism: an organism or community that the file does not name
4 reactions.

1. PHOSPHOGLUCMUT-RXN:|Phosphoglucomutase| (PHOSPHOGLUCMUT_RXN_p), EC 5.4.2.2
   GLC-1-P ⇌ GLC-6-P  (plastid)

2. PHOSPHOGLUCMUT-RXN:|Phosphoglucomutase| (PHOSPHOGLUCMUT_RXN_c), EC 5.4.2.2
   GLC-1-P ⇌ GLC-6-P  (cytoplasm)

3. GLUCOKIN-RXN:Glucokinase (GLUCOKIN_RXN_c), EC 2.7.1.2
   beta-D-Glucose + 0.35 aATP + 0.65 ATP → 0.5 ADP + 0.85 H+ + 0.5 aADP + GLC-6-P  (cytoplasm)

4. GLUCOKIN-RXN:Glucokinase (GLUCOKIN_RXN_p), EC 2.7.1.2
   0.1 aATP + 0.9 ATP + beta-D-Glucose → GLC-6-P + 0.2 aADP + 0.8 ADP + 0.9 H+  (plastid)